Cardiolipin Biosynthesis CL(10:0/14:1(11Z)/18:1(11Z)/26:1(9Z)) (PW004404)

Organism: Saccharomyces cerevisiae S288C
Source: YMDB

Proteins:
Probable 1-acyl-sn-glycerol-3-phosphate acyltransferase (SLC1, YDL052C, P33333); Glycerol-3-phosphate O-acyltransferase 1 (GPT1, YBL011W, P32784); Glycerol-3-phosphate O-acyltransferase 2 (GPT2, YKR067W, P36148); Lysophospholipid acyltransferase (ALE1, YOR175C, Q08548); CDP-diacylglycerol--glycerol-3-phosphate 3-phosphatidyltransferase (PGS1, YCL004W, P25578); Phosphatidate cytidylyltransferase (CDS1, YBR029C, P38221); Cardiolipin synthase (CRD1, YDL142C, Q07560); Lipase 5 (TGL5, YOR081C, Q12043); Lipase 4 (TGL4, YKR089C, P36165); Phosphatidylglycerophosphatase GEP4, mitochondrial (GEP4, YHR100C, P38812); Taz1p (N1NWI7); Cld1p (N1P9W4); Mitochondrial distribution and morphology protein 35 (MDM35, YKL053C-A, O60200); Mitochondrial distribution and morphology protein 10 (MDM10, YAL010C, P18409); Maintenance of mitochondrial morphology protein 1 (MMM1, YLL006W, P41800); Mitochondrial distribution and morphology protein 34 (MDM34, YGL219C, P53083); Phosphatidate cytidylyltransferase, mitochondrial (TAM41, YGR046W, P53230); Protein UPS1, mitochondrial (UPS1, YLR193C, Q05776); Lysophosphatidic acid:oleoyl-CoA acyltransferase 1 (LOA1, YPR139C, Q06508); Mitochondrial distribution and morphology protein 12 (MDM12, YOL009C, Q92328)

Metabolites:
Coenzyme A; Glycerol 3-phosphate; Pyrophosphate; LPA(16:0/0:0); Cytidine triphosphate; Palmityl-CoA; Dihydroxyacetone phosphate; Cytidine monophosphate; NADPH; NADP; hexadec-2-enoyl-CoA; palmitoyl-CoA; hydron; water; phosphate; PA(16:0/16:1(9Z)); CL(10:0/14:1(11Z)/18:1(11Z)/26:1(9Z)); 1-MLCL(0:0/16:0/16:0/16:0); 2-MLCL(16:0/16:0/16:0/0:0); CDP-DG(10:0/14:1(11Z)); CDP-DG(18:1(11Z)/26:1(9Z)); PA(10:0/14:1(11Z)); PGP(16:0/16:0); PG(16:0/16:0); Glycerone phosphate

Reactions of these enzymes among the pathway's metabolites:
1. PA(10:0/14:1(11Z)) + Hydrogen Ion + Cytidine triphosphate => Pyrophosphate + CDP-DG(10:0/14:1(11Z)); enzyme: Phosphatidate cytidylyltransferase (CDS1), Phosphatidate cytidylyltransferase, mitochondrial (TAM41)
2. CDP-DG(10:0/14:1(11Z)) + Glycerol 3-phosphate => PGP(16:0/16:0) + Hydrogen Ion + Cytidine monophosphate; enzyme: CDP-diacylglycerol--glycerol-3-phosphate 3-phosphatidyltransferase (PGS1)
3. PGP(16:0/16:0) + water => phosphate + PG(16:0/16:0); enzyme: Phosphatidylglycerophosphatase GEP4, mitochondrial (GEP4)
4. PG(16:0/16:0) + CDP-DG(18:1(11Z)/26:1(9Z)) => Cytidine monophosphate + Hydrogen Ion + CL(10:0/14:1(11Z)/18:1(11Z)/26:1(9Z)); enzyme: Cardiolipin synthase (CRD1)
5. CL(10:0/14:1(11Z)/18:1(11Z)/26:1(9Z)) => 1-MLCL(0:0/16:0/16:0/16:0); enzyme: Cld1p (N1P9W4)
6. 2-MLCL(16:0/16:0/16:0/0:0) => CL(10:0/14:1(11Z)/18:1(11Z)/26:1(9Z)); enzyme: Taz1p (N1NWI7)